Pyruvate metabolism in Paenibacillus durus
Subsystem of KBase model GCF_000756615.1, a genome-scale metabolic model of Paenibacillus durus. It holds 9 reactions and 15 genes.
The model file names no subsystems; reactions are grouped by the subsystem or pathway that their identifiers have in BiGG, VMH, KEGG or MetaCyc, so a group may be only a fragment of its pathway.

1. (S)-Malate:(acceptor) oxidoreductase (rxn00935_c0), EC 1.1.5.4
   FAD + H+ + L-Malate <=> Oxaloacetate + FADH2  (cytosol)
   Genes: PDUR_RS26280
   KEGG R01257

2. phosphate:oxaloacetate carboxy-lyase (adding phosphate;phosphoenolpyruvate-forming) (rxn00251_c0), EC 4.1.1.31
   Phosphate + Oxaloacetate + H+ <=> H2O + CO2 + Phosphoenolpyruvate  (cytosol)
   Genes: PDUR_RS23060
   KEGG R00345

3. ATP:pyruvate,phosphate phosphotransferase (rxn00151_c0), EC 2.7.9.1
   ATP + Phosphate + Pyruvate <=> PPi + AMP + Phosphoenolpyruvate + 2 H+  (cytosol)
   Genes: PDUR_RS06300
   KEGG R00206

4. (S)-Lactate:ferricytochrome-c 2-oxidoreductase (rxn00145_c0), EC 1.1.2.3
   2 Cytochrome c3+ + L-Lactate <=> Pyruvate + 2 H+ + 2 Cytochrome c2+  (cytosol)
   Genes: PDUR_RS14685 and PDUR_RS01895
   KEGG R00196

5. ATP:pyruvate,water phosphotransferase (rxn00147_c0), EC 2.7.9.2
   H2O + ATP + Pyruvate => Phosphate + AMP + Phosphoenolpyruvate + 3 H+  (cytosol)
   Genes: PDUR_RS02925
   KEGG R00199

6. Acetyl-CoA:formate C-acetyltransferase (rxn00157_c0), EC 2.3.1.54
   Acetyl-CoA + Formate <=> CoA + Pyruvate  (cytosol)
   Genes: (PDUR_RS17845 and PDUR_RS13875) or (PDUR_RS13870 and PDUR_RS11180 and PDUR_RS17840)
   KEGG R00212

7. (S)-Malate:NADP+ oxidoreductase(oxaloacetate-decarboxylating) (rxn00161_c0), EC 1.1.1.40
   NADP + L-Malate => NADPH + CO2 + Pyruvate  (cytosol)
   Genes: PDUR_RS11910 and PDUR_RS05000
   KEGG R00216

8. (R)-S-Lactoylglutathione hydrolase (rxn01274_c0), EC 3.1.2.6
   H2O + (R)-S-Lactoylglutathione => GSH + H+ + D-Lactate  (cytosol)
   Genes: PDUR_RS10795
   KEGG R01736

9. (R)-S-Lactoylglutathione methylglyoxal-lyase (isomerizing) (rxn01834_c0), EC 4.4.1.5
   (R)-S-Lactoylglutathione <=> GSH + 2-Oxopropanal  (cytosol)
   Genes: PDUR_RS26535
   KEGG R02530